model (SysBioChalmers/EnzymeConstrained_humanModels): Glycosphingolipid biosynthesis-lacto and neolacto series
Organism: Homo sapiens
39 reactions and 25 genes.

1. Lactosylceramide 1, 3-N-Acetyl-Beta-D-Glucosaminyltransferase, EC 2.4.1.206
   LacCer pool + UDP-N-acetylglucosamine => H+ + lc3Cer + UDP  (cytosol)
   Genes: B3GNT5

2. Glucosaminylgalactosylglucosylceramide Beta-Galactosyltransferase, EC 2.4.1.86
   lc3Cer + UDP-galactose => H+ + lc4Cer + UDP  (cytosol)
   Genes: B3GALT2 or B3GALT1 or B3GALT5

3. Galactoside 2-Alpha-L-Fucosyltransferase, EC 2.4.1.69
   GDP-L-fucose + lc4Cer => GDP + H+ + IV2Fuc-Lc4Cer  (cytosol)
   Genes: FUT1 or FUT2

4. HMR 0867, EC 2.4.1.40
   IV2Fuc-Lc4Cer + UDP-N-acetyl-D-galactosamine => H+ + type I A glycolipid + UDP  (cytosol)
   Genes: ABO

5. 3-Galactosyl-N-Acetylglucosaminide 4-Alpha-L-Fucosyltransferase, EC 2.4.1.65
   GDP-L-fucose + type I A glycolipid => fucacgalfucgalacglcgalgluside heparan sulfate + GDP + H+  (cytosol)
   Genes: FUT5 or FUT6 or FUT3

6. Fucosylgalactoside 3-Alpha-Galactosyltransferase, EC 2.4.1.37
   IV2Fuc-Lc4Cer + UDP-galactose => H+ + type I B glycolipid + UDP  (cytosol)
   Genes: ABO

7. 3-Galactosyl-N-Acetylglucosaminide 4-Alpha-L-Fucosyltransferase, EC 2.4.1.65
   G00040 + GDP + H+ <=> GDP-L-fucose + type I B glycolipid  (cytosol)
   Genes: FUT5 or FUT6 or FUT3

8. HMR_0866, EC 2.4.1.69
   G00038 + GDP-L-fucose => GDP + type I B glycolipid  (cytosol)
   Genes: FUT1 or FUT2

9. 4-Galactosyl-N-Acetylglucosaminide 3-Alpha-L-Fucosyltransferase, EC 2.4.1.152, 2.4.1.-
   GDP-L-fucose + sialyl-3-paragloboside => GDP + H+ + IV3NeuAc,III3Fuc-nLc4Cer  (cytosol)
   Genes: FUT9 or FUT7 or FUT4

10. HMR_0883, EC 2.4.1.69
   GDP-L-fucose + paragloboside => GDP + IV2Fuc-nLc4Cer  (cytosol)
   Genes: FUT1 or FUT2

11. HMR_0884, EC 2.4.1.40
   IV2Fuc-nLc4Cer + UDP-N-acetyl-D-galactosamine => type II A antigen + UDP  (cytosol)
   Genes: ABO

12. HMR_0885, EC 2.4.1.-
   type II A antigen + UDP-galactose => G00057 + UDP  (cytosol)

13. HMR_0886, EC 2.4.1.69
   G00057 + GDP-L-fucose => GDP + type III H glycolipid  (cytosol)
   Genes: FUT1 or FUT2

14. HMR_0887, EC 2.4.1.40
   type III H glycolipid + UDP-N-acetyl-D-galactosamine => H+ + type III A glycolipid + UDP  (cytosol)
   Genes: ABO

15. HMR_0893, EC 2.4.1.152, 2.4.1.65, 2.4.1.-
   GDP-L-fucose + nLc8Cer => G00084 + GDP  (cytosol)
   Genes: FUT5 or FUT6 or FUT3 or FUT9 or FUT4

16. HMR_0894, EC 2.4.1.152, 2.4.1.65, 2.4.1.-
   G00084 + GDP-L-fucose => G00085 + GDP  (cytosol)
   Genes: FUT5 or FUT6 or FUT3 or FUT9 or FUT4

17. HMR_0895, EC 2.4.1.152, 2.4.1.65, 2.4.1.-
   G00085 + GDP-L-fucose => G00086 + GDP  (cytosol)
   Genes: FUT5 or FUT6 or FUT3 or FUT9 or FUT4

18. HMR_0898, EC 2.4.1.69
   GDP-L-fucose + nLc6Cer => GDP + H+ + VI2Fuc-nLc6  (cytosol)
   Genes: FUT1 or FUT2

19. HMR_0899, EC 2.4.1.152, 2.4.1.65, 2.4.1.-
   GDP-L-fucose + VI2Fuc-nLc6 => G00081 + GDP  (cytosol)
   Genes: FUT5 or FUT6 or FUT3 or FUT9 or FUT4

20. HMR_0900, EC 2.4.1.152, 2.4.1.65, 2.4.1.-
   G00081 + GDP-L-fucose => G00082 + GDP  (cytosol)
   Genes: FUT5 or FUT6 or FUT3 or FUT9 or FUT4

21. HMR_0901, EC 2.4.1.37
   UDP-galactose + VI2Fuc-nLc6 => G00083 + H+ + UDP  (cytosol)
   Genes: ABO

22. HMR_0902, EC 2.4.1.40
   UDP-N-acetyl-D-galactosamine + VI2Fuc-nLc6 => G00072 + UDP  (cytosol)
   Genes: ABO

23. HMR_0903, EC 2.4.1.-
   G00072 + UDP-galactose => G00073 + UDP  (cytosol)

24. HMR_0904, EC 2.4.1.69
   G00073 + GDP-L-fucose => G00074 + GDP  (cytosol)
   Genes: FUT1 or FUT2

25. HMR_0905, EC 2.4.1.40
   G00074 + UDP-N-acetyl-D-galactosamine => type IIIAb + UDP  (cytosol)
   Genes: ABO

26. Galactoside 2-Alpha-L-Fucosyltransferase, EC 2.4.1.69
   GDP-L-fucose + iso-nLc8Cer => GDP + monofucosyllactoisooctaosylceramide  (cytosol)
   Genes: FUT1 or FUT2

27. Galactoside 2-Alpha-L-Fucosyltransferase, EC 2.4.1.69
   GDP-L-fucose + monofucosyllactoisooctaosylceramide => G00079 + GDP  (cytosol)
   Genes: FUT1 or FUT2

28. 4-Galactosyl-N-Acetylglucosaminide 3-Alpha-L-Fucosyltransferase, EC 2.4.1.152, 2.4.1.65, 2.4.1.-
   GDP-L-fucose + nLc6Cer => GDP + H+ + III3Fuc-nLc6Cer  (cytosol)
   Genes: FUT5 or FUT6 or FUT3 or FUT9 or FUT4

29. HMR_0865, EC 2.4.1.87
   lc4Cer + UDP-galactose => G00038 + UDP  (cytosol)
   Genes: GBGT1

30. HMR 0875, EC 2.4.1.-
   lc3Cer + UDP-galactose => H+ + paragloboside + UDP  (cytosol)
   Genes: B4GALT1 or B4GALT2 or B4GALT4 or B4GALT3

31. Neolactotetraosylceramide Alpha-2, 3-Sialyltransferase, EC 2.4.99.10
   CMP-N-acetylneuraminate + paragloboside => CMP + H+ + sialyl-3-paragloboside  (cytosol)
   Genes: ST3GAL6

32. Alpha-N-Acetylneuraminate Alpha-2, 8-Sialyltransferase, EC 2.4.99.8
   CMP-N-acetylneuraminate + sialyl-3-paragloboside => 3,8-LD1 + CMP + H+  (cytosol)
   Genes: ST8SIA1

33. N-Acetyllactosaminide Beta-1, 3-N-Acetylglucosaminyltransferase, EC 2.4.1.149, 2.4.1.-
   paragloboside + UDP-N-acetylglucosamine => H+ + nLc5Cer + UDP  (cytosol)
   Genes: B3GNT2 or B4GAT1 or B3GNT4 or B3GNT3

34. HMR 0890, EC 2.4.1.-
   nLc5Cer + UDP-galactose => H+ + nLc6Cer + UDP  (cytosol)
   Genes: B4GALT1 or B4GALT2 or B4GALT4 or B4GALT3

35. HMR_0891, EC 2.4.1.149, 2.4.1.-
   nLc6Cer + UDP-N-acetylglucosamine => H+ + nLc7Cer + UDP  (cytosol)
   Genes: B3GNT2 or B4GAT1 or B3GNT4 or B3GNT3

36. HMR_0892, EC 2.4.1.-
   nLc7Cer + UDP-galactose => H+ + nLc8Cer + UDP  (cytosol)
   Genes: B3GNT3

37. HMR 0906, EC 2.4.1.150
   nLc6Cer + UDP-N-acetylglucosamine => G00077 + H+ + UDP  (cytosol)
   Genes: GCNT2

38. HMR 0910, EC 2.4.99.10
   CMP-N-acetylneuraminate + nLc6Cer => CMP + H+ + VI3NeuAc-nLc6Cer  (cytosol)
   Genes: ST3GAL6

39. UDP-Alpha-D-Galactose:Sphingosine 1-Beta-Galactosyltransferase, EC 2.4.1.23
   sphingosine + UDP-galactose <=> H+ + psychosine + UDP  (cytosol)

Genes: B3GNT5, B3GALT2, B3GALT1, B3GALT5, FUT1, FUT2, GBGT1, ABO, FUT5, FUT6, FUT3, B4GALT1, B4GALT2, B4GALT4, B4GALT3, ST3GAL6, ST8SIA1, FUT9, FUT7, FUT4, B3GNT2, B4GAT1, B3GNT4, B3GNT3, GCNT2